# DNA replication - Bordetella genomosp. 13
KEGG pathway bgm03030
Organism: Bordetella genomosp. 13 (Prokaryotes > Bacteria > Betaproteobacteria > Bordetella)
Derived from the reference map by orthology, which does not show that the pathway is active here.
Only part of this genome's gene assignments is listed here.
Class: Genetic Information Processing > Replication and repair

A complex network of interacting proteins and enzymes is required for DNA replication. Generally, DNA replication follows a multistep enzymatic pathway. At the DNA replication fork, a DNA helicase (DnaB or MCM complex) precedes the DNA synthetic machinery and unwinds the duplex parental DNA in cooperation with the SSB or RPA. On the leading strand, replication occurs continuously in a 5 to 3 direction, whereas on the lagging strand, DNA replication occurs discontinuously by synthesis and joining of short Okazaki fragments. In prokaryotes, the leading strand replication apparatus consists of a DNA polymerase (pol III core), a sliding clamp (beta), and a clamp loader (gamma delta complex). The DNA primase (DnaG) is needed to form RNA primers. Normally, during replication of the lagging-strand DNA template, an RNA primer is removed either by an RNase H or by the 5 to 3 exonuclease activity of DNA pol I, and the DNA ligase joins the Okazaki fragments. In eukaryotes, three DNA polymerases (alpha, delta, and epsilon) have been identified. DNA primase forms a permanent complex with DNA polymerase alpha. PCNA and RFC function as a clamp and a clamp loader. FEN 1 and RNase H1 remove the RNA from the Okazaki fragments and DNA ligase I joins the DNA.

Genes
ligA (CAL15_17045): DNA ligase (NAD(+)) LigA [K01972; EC 6.5.1.2]
CAL15_15175: replicative DNA helicase [K02314; EC 5.6.2.3]
CAL15_10420: DNA polymerase I [K02335; EC 2.7.7.7]
CAL15_11145: DNA polymerase III subunit alpha [K02337; EC 2.7.7.7]
CAL15_00010: DNA polymerase III subunit beta [K02338; EC 2.7.7.7]
CAL15_16690: DNA polymerase III subunit chi [K02339; EC 2.7.7.7]
CAL15_11050: DNA polymerase III subunit delta [K02340; EC 2.7.7.7]
CAL15_07530: DNA polymerase III subunit delta' [K02341; EC 2.7.7.7]
CAL15_15530: DNA polymerase III subunit epsilon [K02342; EC 2.7.7.7]
CAL15_20330: DNA polymerase III subunit epsilon [K02342; EC 2.7.7.7]
CAL15_13495: DNA polymerase III subunit gamma/tau [K02343; EC 2.7.7.7]
CAL15_03325: single-stranded DNA-binding protein [K03111]
CAL15_18715: single-stranded DNA-binding protein [K03111]
CAL15_23315: single-stranded DNA-binding protein [K03111]
